De Novo Triacylglycerol Biosynthesis TG(20:1(11Z)/20:5(5Z,8Z,11Z,14Z,17Z)/18:2(9Z,12Z)) (SMP0022950, PW023825)

Organism: Homo sapiens
Category: Metabolite Pathway / Metabolic

Summary:
A triglyceride (TG, triacylglycerol, TAG, or triacylglyceride) is an ester derived from glycerol and three fatty acids. Triglycerides are the main constituents of body fat in humans and other animals, as well as vegetable fat. They are also present in the blood to enable the bidirectional transference of adipose fat and blood glucose from the liver, and are a major component of human skin oils. (Wikipedia) De novo biosynthesis of triglycerides is also known as the phosphatidic acid pathway, and it is mainly associated with the liver and adipose tissue. All membrane-localized enzymes are coloured dark green in the image. First, dihydroxyacetone phosphate (or glycerone phosphate) from glycolysis is used by the cytosolic enzyme glycerol-3-phosphate dehydrogenase [NAD(+)] to synthesize sn-glycerol 3-phosphate. Second, the mitochondrial outer membrane enzyme glycerol-3-phosphate acyltransferase esterifies an acyl-group to the sn-1 position of sn-glycerol 3-phosphate to form 1-acyl-sn-glycerol 3-phosphate (lysophosphatidic acid or LPA). The next three steps are localized to the endoplasmic reticulum membrane. The enzyme 1-acyl-sn-glycerol-3-phosphate acyltransferase converts LPA into phosphatidic acid (1,2-diacyl-sn-glycerol 3-phosphate) by esterifying an acyl-group to the sn-2 position of the glycerol backbone. Next, magnesium-dependent phosphatidate phosphatase catalyzes the conversion of phosphatidic acid into diacylglycerol. Last, the enzyme diacylglycerol O-acyltransferase synthesizes triacylglycerol from diacylglycerol and a fatty acyl-CoA.

Proteins:
Glycerol-3-phosphate acyltransferase 1, mitochondrial (GPAM, Q9HCL2); Glycerol-3-phosphate dehydrogenase [NAD(+)], cytoplasmic (GPD1, P21695); 1-acyl-sn-glycerol-3-phosphate acyltransferase alpha (AGPAT1, Q99943); Diacylglycerol O-acyltransferase 1 (DGAT1, O75907); Phosphatidate phosphatase LPIN1 (LPIN1, Q14693)

Metabolites:
Coenzyme A; DG(20:1(11Z)/20:5(5Z,8Z,11Z,14Z,17Z)/0:0); Dihydroxyacetone phosphate; Eicosapentaenoyl-CoA; Glycerol 3-phosphate; Gondoyl-CoA; Hydrogen Ion; LPA(20:1(11Z)/0:0); Linoleoyl-CoA; NAD; NADH; PA(20:1(11Z)/20:5(5Z,8Z,11Z,14Z,17Z)); Phosphate; TG(20:1(11Z)/20:5(5Z,8Z,11Z,14Z,17Z)/18:2(9Z,12Z)); Water

Steps:
1. NADH + Dihydroxyacetone phosphate + Hydrogen Ion => NAD + Glycerol 3-phosphate; enzyme: Glycerol-3-phosphate dehydrogenase [NAD(+)], cytoplasmic (GPD1)
2. Gondoyl-CoA + Glycerol 3-phosphate => Coenzyme A + LPA(20:1(11Z)/0:0); enzyme: Glycerol-3-phosphate acyltransferase 1, mitochondrial (GPAM)
3. Eicosapentaenoyl-CoA + LPA(20:1(11Z)/0:0) => Coenzyme A + PA(20:1(11Z)/20:5(5Z,8Z,11Z,14Z,17Z)); enzyme: 1-acyl-sn-glycerol-3-phosphate acyltransferase alpha (AGPAT1)
4. Water + PA(20:1(11Z)/20:5(5Z,8Z,11Z,14Z,17Z)) => DG(20:1(11Z)/20:5(5Z,8Z,11Z,14Z,17Z)/0:0) + Phosphate; enzyme: Phosphatidate phosphatase LPIN1 (LPIN1)
5. Linoleoyl-CoA + DG(20:1(11Z)/20:5(5Z,8Z,11Z,14Z,17Z)/0:0) => Coenzyme A + TG(20:1(11Z)/20:5(5Z,8Z,11Z,14Z,17Z)/18:2(9Z,12Z)); enzyme: Diacylglycerol O-acyltransferase 1 (DGAT1)

Linked pathways:
Glycolysis via Dihydroxyacetone phosphate

References:
PMID 18238778, PMID 21873652, PMID 16214399, PMID 8944226, PMID 24549054, PMID 7772607, PMID 14702039, PMID 17974005